AGORA2 Campylobacter jejuni subsp jejuni 84 25: Tryptophan metabolism
Organism: Campylobacter jejuni subsp jejuni 84 25
13 reactions and 17 genes.

- 2-aminomuconate(2-) + H2O + H+ + NADPH => 2-oxoadipate(2-) + NADP+ + Ammonium in the cytosol. 2-Aminomuconate Reductase (EC 1.5.1.-), encoded by WP_002851452.1.
- chorismate + L-glutamine => anthranilate + L-glutamate + H+ + Pyruvate in the cytosol. anthranilate synthase (EC 4.1.3.27), encoded by 360110.4.1243_2_5.peg or 360110.4.1244_1.peg.
- anthranilate + 5-Phospho-alpha-D-ribose 1-diphosphate => Diphosphate + N-(5-Phospho-D-ribosyl)anthranilate in the cytosol. anthranilate phosphoribosyltransferase (EC 2.4.2.18), encoded by 360110.4.1243_2_5.peg.
- N-(5-Phospho-D-ribosyl)anthranilate <=> 1-(2-Carboxyphenylamino)-1-deoxy-D-ribulose 5-phosphate in the cytosol. phosphoribosylanthranilate isomerase (EC 5.3.1.24), encoded by 360110.4.1242_6.peg.
- 1-(2-Carboxyphenylamino)-1-deoxy-D-ribulose 5-phosphate + H+ => C-(3-Indolyl)-glycerol 3-phosphate + CO2 + H2O in the cytosol. indole-3-glycerol-phosphate synthase (EC 4.1.1.48), encoded by 360110.4.1092_9.peg.
- C-(3-Indolyl)-glycerol 3-phosphate + L-serine => Glyceraldehyde 3-phosphate + H2O + L-tryptophan in the cytosol. tryptophan synthase (indoleglycerol phosphate) (EC 4.2.1.20), encoded by 360110.4.1240_10.peg or 360110.4.1241_11.peg.
- C-(3-Indolyl)-glycerol 3-phosphate <=> Glyceraldehyde 3-phosphate + Indole in the cytosol. (1S,2R)-1-C-(indol-3-yl)glycerol 3-phosphate (EC 4.2.1.20), encoded by (CJJ8425_RS02520 and CJJ8425_RS02515) or CJJ8425_RS04830.
- Indole + L-serine => H2O + L-tryptophan in the cytosol. tryptophan synthase (indole) (EC 4.2.1.122, 4.2.1.20), encoded by (CJJ8425_RS02520 and CJJ8425_RS02515) or CJJ8425_RS04830.
- chorismate + Ammonium => anthranilate + H2O + H+ + Pyruvate in the cytosol. anthranilate synthase 2 (EC 4.1.3.27), encoded by CJJ8425_RS02500 and CJJ8425_RS02505.
- 5-(beta-Formylethyl)-4,6-dihydroxypicolinate + H2O + NADP+ <=> 5-(beta-Carboxyethyl)-4,6-dihydroxypicolinate + 2 H+ + NADPH in the cytosol. 5-(2-Formylethyl)-4,6-dihydroxypicolinate: NADP+ Oxidoreductase, encoded by CJJ8425_RS04975 or WP_002852931.1.
- 5-(beta-Formylethyl)-4,6-dihydroxypicolinate + H2O + NAD+ <=> 5-(beta-Carboxyethyl)-4,6-dihydroxypicolinate + 2 H+ + NADH in the cytosol. 5-(2-Formylethyl)-4,6-dihydroxypicolinate: NAD+ Oxidoreductase, encoded by CJJ8425_RS04975 or WP_002852931.1.
- 2 3-hydroxyanthranilate + 4 O2 => Cinnavalininate + 2 Hydrogen peroxide + 4 H+ + 2 superoxide in the cytosol. Catalase (EC 1.11.1.6), encoded by CJJ8425_RS06975 or WP_002856117.1.
- cis,cis-2-amino-3-(3-oxoprop-1-enyl)but-2-enedioate + H+ => 2-aminomuconate 6-semialdehyde(1-) + CO2 in the cytosol. Picolinic Acid Decarboxylase (EC 4.1.1.45), encoded by WP_002853265.1.

Genes: WP_002851452.1, 360110.4.1243_2_5.peg, 360110.4.1244_1.peg, CJJ8425_RS02500, CJJ8425_RS02505, CJJ8425_RS04975, WP_002852931.1, CJJ8425_RS06975, WP_002856117.1, 360110.4.1092_9.peg, WP_002853265.1, 360110.4.1242_6.peg, 360110.4.1240_10.peg, 360110.4.1241_11.peg, CJJ8425_RS02520, CJJ8425_RS02515, CJJ8425_RS04830